AGORA 1.03 Clostridium scindens ATCC 35704: Peptide metabolism
Organism: Clostridium scindens ATCC 35704
18 reactions and 5 genes.

reaction | equation | compartment | EC | gene rule | PMID
Hydrolysis of L-alanyl-L-aspartate | L-alanyl-L-aspartate + H2O <-> L-alanine + L-aspartate(1-) | cytosol | - | 411468.9.peg.1151 or 411468.9.peg.2253 or 411468.9.peg.2358 or 411468.9.peg.2813 or 411468.9.peg.3232 | -
Hydrolysis of L-alanyl-L-glutamine | L-alanyl-L-glutamine + H2O <-> L-alanine + L-glutamine | cytosol | - | 411468.9.peg.1151 or 411468.9.peg.2253 or 411468.9.peg.2358 or 411468.9.peg.2813 or 411468.9.peg.3232 | -
Hydrolysis of L-alanyl-L-glutamate | L-alanyl-L-glutamate + H2O <-> L-alanine + L-glutamate(1-) | cytosol | - | 411468.9.peg.1151 or 411468.9.peg.2253 or 411468.9.peg.2358 or 411468.9.peg.2813 or 411468.9.peg.3232 | -
Hydrolysis of L-alanylglycine | L-alanylglycine + H2O <-> L-alanine + Glycine | cytosol | - | 411468.9.peg.1151 or 411468.9.peg.2253 or 411468.9.peg.2358 or 411468.9.peg.2813 or 411468.9.peg.3232 | -
Hydrolysis of L-alanyl-L-histidine | L-alanyl-L-histidine + H2O <-> L-alanine + L-histidine | cytosol | - | 411468.9.peg.1151 or 411468.9.peg.2253 or 411468.9.peg.2358 or 411468.9.peg.2813 or 411468.9.peg.3232 | -
Hydrolysis of L-alanyl-L-leucine | L-alanyl-L-leucine + H2O <-> L-alanine + L-leucine | cytosol | - | 411468.9.peg.1151 or 411468.9.peg.2253 or 411468.9.peg.2358 or 411468.9.peg.2813 or 411468.9.peg.3232 | -
Hydrolysis of L-alanyl-L-threonine | L-alanyl-L-threonine + H2O <-> L-alanine + L-threonine | cytosol | - | 411468.9.peg.1151 or 411468.9.peg.2253 or 411468.9.peg.2358 or 411468.9.peg.2813 or 411468.9.peg.3232 | -
Hydrolysis of L-methionyl-L-alanine | H2O + L-methionyl-L-alanine <-> L-alanine + L-methionine | cytosol | - | 411468.9.peg.1151 or 411468.9.peg.2253 or 411468.9.peg.2358 or 411468.9.peg.2813 or 411468.9.peg.3232 | -
Hydrolysis of Glycyl-L-methionine | Glycyl-L-methionine + H2O <-> Glycine + L-methionine | cytosol | - | 411468.9.peg.1151 or 411468.9.peg.2253 or 411468.9.peg.2358 or 411468.9.peg.2813 or 411468.9.peg.3232 | -
Hydrolysis of Glycyl-L-asparagine | Glycyl-L-asparagine + H2O <-> L-asparagine + Glycine | cytosol | - | 411468.9.peg.1151 or 411468.9.peg.2253 or 411468.9.peg.2358 or 411468.9.peg.2813 or 411468.9.peg.3232 | -
Hydrolysis of Glycyl-L-aspartate | Glycyl-L-aspartate + H2O <-> L-aspartate(1-) + Glycine | cytosol | - | 411468.9.peg.1151 or 411468.9.peg.2253 or 411468.9.peg.2358 or 411468.9.peg.2813 or 411468.9.peg.3232 | -
Hydrolysis of Glycyl-L-glutamine | Glycyl-L-glutamine + H2O <-> L-glutamine + Glycine | cytosol | - | 411468.9.peg.1151 or 411468.9.peg.2253 or 411468.9.peg.2358 or 411468.9.peg.2813 or 411468.9.peg.3232 | -
Hydrolysis of Glycyl-L-glutamate | Glycyl-L-glutamate + H2O <-> L-glutamate(1-) + Glycine | cytosol | - | 411468.9.peg.1151 or 411468.9.peg.2253 or 411468.9.peg.2358 or 411468.9.peg.2813 or 411468.9.peg.3232 | -
Hydrolysis of Glycylleucine | Glycylleucine + H2O <-> Glycine + L-leucine | cytosol | 3.4.11.2 | 411468.9.peg.1151 or 411468.9.peg.2253 or 411468.9.peg.2358 or 411468.9.peg.2813 or 411468.9.peg.3232 | -
Hydrolysis of Glycylphenylalanine | Glycylphenylalanine + H2O <-> Glycine + L-phenylalanine | cytosol | 3.4.11.2, 3.4.13 | 411468.9.peg.1151 or 411468.9.peg.2253 or 411468.9.peg.2358 or 411468.9.peg.2813 or 411468.9.peg.3232 | -
Hydrolysis of Prolylglycine | Glycylproline + H2O <-> Glycine + L-proline | cytosol | 3.4.13.18 | 411468.9.peg.1151 or 411468.9.peg.2253 or 411468.9.peg.2358 or 411468.9.peg.2813 or 411468.9.peg.3232 | -
Hydrolysis of Glycyl-L-tyrosine | Glycyl-L-tyrosine + H2O <-> Glycine + L-tyrosine | cytosol | - | 411468.9.peg.1151 or 411468.9.peg.2253 or 411468.9.peg.2358 or 411468.9.peg.2813 or 411468.9.peg.3232 | -
Gly-Cys aminopeptidase | Gly-Cys + H2O -> L-cysteine + Glycine | cytosol | - | 411468.9.peg.1151 or 411468.9.peg.2253 or 411468.9.peg.2358 or 411468.9.peg.2813 or 411468.9.peg.3232 | -